Transport of unknown mechanism in an organism or community that the file does not name
Subsystem of SRR9222462.asm1 (Gibbons-Lab/2021_microbiome_course_data), a genome-scale metabolic model of an organism or community that the file does not name. It holds 8 reactions.
The model file names no subsystems; reactions are grouped by the subsystem or pathway that their identifiers have in BiGG, VMH, KEGG or MetaCyc, so a group may be only a fragment of its pathway.

1. 4 Aminobenzoate mitochondrial transport via diffusion (4ABZt)
   4-Aminobenzoate [cytosol] ⇌ 4-Aminobenzoate [extracellular space]
   MetaNetX MNXR94995

2. Release of biotin across the basolatral membrane (BTNTe)
   Biotin [cytosol] ⇌ Biotin [extracellular space]
   Rhea 28458, 28459; MetaNetX MNXR96333

3. DH23t
   2,3-Dihydroxybenzoate [cytosol] + H+ [cytosol] → 2,3-dihydroxybenzoate [extracellular space]

4. DHPt
   4,5-dihydroxy-2,3-pentanedione [cytosol] → 4,5-dihydroxy-2,3-pentanedione [extracellular space]

5. HAMt
   Hydroxylamine [extracellular space] → Hydroxylamine [cytosol]

6. IBTOLt
   Isobutanol [cytosol] → Isobutanol [extracellular space]

7. Transport of (R)-Pantothenate (PNTOte)
   (R)-Pantothenate [extracellular space] ⇌ (R)-Pantothenate [cytosol]
   Rhea 34975, 34976; MetaNetX MNXR103051

8. Thiamine transprot (passive - red blood cell) (THMtrbc)
   Thiamin [extracellular space] ⇌ Thiamin [cytosol]
   MetaNetX MNXR131128